superpathway of chorismate metabolism in Lactiplantibacillus paraplantarum DSM 10667
Subsystem of Lactobacillus paraplantarum DSM 10667 (Tjmoutinho/Lactobacillus), a genome-scale metabolic model of Lactiplantibacillus paraplantarum DSM 10667. It holds 3 reactions and 2 genes.
The model file names no subsystems; reactions are grouped by the subsystem or pathway that their identifiers have in BiGG, VMH, KEGG or MetaCyc, so a group may be only a fragment of its pathway.

1. GTP 7,8-8,9-dihydrolase (rxn00299_c), EC 3.5.4.16
   H2O + GTP → Formate + H+ + 7,8-Dihydroneopterin 3'-triphosphate  (cytosol)
   Genes: 1423789_._3_._peg_._1142 or 1423789_._3_._peg_._924

2. 1,4-dihydroxy-2-naphthoate octaprenyltransferase (rxn08333_c), EC 2.5.1.74
   1-4-Dihydroxy-2-naphthoate + Farnesylfarnesylgeraniol → CO2 + PPi + 2-Demethylmenaquinol 8  (cytosol)

3. S-adenosylmethione:2-demthylmenaquinole methyltransferase (menaquinone 8) (rxn08130_c), EC 2.1.1.163
   S-Adenosyl-L-methionine + 2-Demethylmenaquinol 8 → S-Adenosyl-homocysteine + H+ + Menaquinol 8  (cytosol)

Genes: 1423789_._3_._peg_._1142, 1423789_._3_._peg_._924